Pathway: Taurine and hypotaurine metabolism - Hydrogenophaga sp. RAC07
KEGG pathway hyr00430
Organism: Hydrogenophaga sp. RAC07 (Prokaryotes > Bacteria > Betaproteobacteria > Hydrogenophaga)
Genes are placed on KEGG's reference pathway by orthology. The organism may not use every step.
Only part of this genome's gene assignments is listed here.
Class: Metabolism > Metabolism of other amino acids

## Reactions
* L-Glutamate => 2-Oxoglutarate. L-Glutamate + NAD+ + H2O <=> 2-Oxoglutarate + Ammonia + NADH + H+ (R00243, EC 1.4.1.2). Catalysed by glutamate dehydrogenase: BSY239_2266.
* Taurine => 5-L-Glutamyl-taurine. (5-L-Glutamyl)-peptide + Taurine <=> Peptide + 5-L-Glutamyl-taurine (R01687, EC 2.3.2.2). Catalysed by gamma-glutamyltranspeptidase / glutathione hydrolase: BSY239_2210, BSY239_794.
